Fatty acid degradation - Halomonas sp. TD01
KEGG pathway hbp00071
Organism: Halomonas sp. TD01 (Prokaryotes > Bacteria > other Gammaproteobacteria > Halomonas)
Projected from a reference pathway through KEGG orthologs, so not all of it need apply to this organism.
Class: Metabolism > Lipid metabolism

[beta-Oxidation (module M00087, complete in this genome)]
(1) Palmitoyl-CoA => trans-Hexadec-2-enoyl-CoA. Palmitoyl-CoA + FAD <=> trans-Hexadec-2-enoyl-CoA + FADH2 (R01279, EC 1.3.8.8, 1.3.99.-). Catalysed by long-chain-acyl-CoA dehydrogenase: HPTD01_3676; acyl-CoA dehydrogenase: HPTD01_2851.
(2) trans-Hexadec-2-enoyl-CoA <=> (S)-3-Hydroxyhexadecanoyl-CoA. (S)-3-Hydroxyhexadecanoyl-CoA <=> trans-Hexadec-2-enoyl-CoA + H2O (R04738, EC 4.2.1.17). Catalysed by enoyl-CoA hydratase: HPTD01_1437; 3-hydroxyacyl-CoA dehydrogenase / enoyl-CoA hydratase / 3-hydroxybutyryl-CoA epimerase / enoyl-CoA isomerase: HPTD01_3666.
(3) (S)-3-Hydroxyhexadecanoyl-CoA <=> 3-Oxopalmitoyl-CoA. (S)-3-Hydroxyhexadecanoyl-CoA + NAD+ <=> 3-Oxopalmitoyl-CoA + NADH + H+ (R04737, EC 1.1.1.35). Catalysed by 3-hydroxyacyl-CoA dehydrogenase / enoyl-CoA hydratase / 3-hydroxybutyryl-CoA epimerase / enoyl-CoA isomerase: HPTD01_3666.
(4) 3-Oxopalmitoyl-CoA <=> Tetradecanoyl-CoA + Acetyl-CoA. Tetradecanoyl-CoA + Acetyl-CoA <=> CoA + 3-Oxopalmitoyl-CoA (R03991, EC 2.3.1.16). Catalysed by acetyl-CoA acyltransferase: HPTD01_3665, HPTD01_884.
(5) Tetradecanoyl-CoA => trans-Tetradec-2-enoyl-CoA. Tetradecanoyl-CoA + FAD <=> trans-Tetradec-2-enoyl-CoA + FADH2 (R03990, EC 1.3.8.8, 1.3.99.-). Catalysed by long-chain-acyl-CoA dehydrogenase: HPTD01_3676; acyl-CoA dehydrogenase: HPTD01_2851.
(6) trans-Tetradec-2-enoyl-CoA <=> (S)-3-Hydroxytetradecanoyl-CoA. (S)-3-Hydroxytetradecanoyl-CoA <=> trans-Tetradec-2-enoyl-CoA + H2O (R04740, EC 4.2.1.17). Catalysed by enoyl-CoA hydratase: HPTD01_1437; 3-hydroxyacyl-CoA dehydrogenase / enoyl-CoA hydratase / 3-hydroxybutyryl-CoA epimerase / enoyl-CoA isomerase: HPTD01_3666.
(7) (S)-3-Hydroxytetradecanoyl-CoA <=> 3-Oxotetradecanoyl-CoA. (S)-3-Hydroxytetradecanoyl-CoA + NAD+ <=> 3-Oxotetradecanoyl-CoA + NADH (R04739, EC 1.1.1.35). Catalysed by 3-hydroxyacyl-CoA dehydrogenase / enoyl-CoA hydratase / 3-hydroxybutyryl-CoA epimerase / enoyl-CoA isomerase: HPTD01_3666.
(8) 3-Oxotetradecanoyl-CoA <=> Lauroyl-CoA + Acetyl-CoA. Lauroyl-CoA + Acetyl-CoA <=> CoA + 3-Oxotetradecanoyl-CoA (R03858, EC 2.3.1.16). Catalysed by acetyl-CoA acyltransferase: HPTD01_3665, HPTD01_884.
(9) Lauroyl-CoA => 2-trans-Dodecenoyl-CoA. Lauroyl-CoA + FAD <=> 2-trans-Dodecenoyl-CoA + FADH2 (R03857, EC 1.3.8.8, 1.3.99.-). Catalysed by long-chain-acyl-CoA dehydrogenase: HPTD01_3676; acyl-CoA dehydrogenase: HPTD01_2851.
(10) 2-trans-Dodecenoyl-CoA <=> (S)-3-Hydroxydodecanoyl-CoA. (S)-3-Hydroxydodecanoyl-CoA <=> 2-trans-Dodecenoyl-CoA + H2O (R04170, EC 4.2.1.17). Catalysed by enoyl-CoA hydratase: HPTD01_1437; 3-hydroxyacyl-CoA dehydrogenase / enoyl-CoA hydratase / 3-hydroxybutyryl-CoA epimerase / enoyl-CoA isomerase: HPTD01_3666.
(11) (S)-3-Hydroxydodecanoyl-CoA <=> 3-Oxododecanoyl-CoA. (S)-3-Hydroxydodecanoyl-CoA + NAD+ <=> 3-Oxododecanoyl-CoA + NADH + H+ (R04741, EC 1.1.1.35). Catalysed by 3-hydroxyacyl-CoA dehydrogenase / enoyl-CoA hydratase / 3-hydroxybutyryl-CoA epimerase / enoyl-CoA isomerase: HPTD01_3666.
(12) 3-Oxododecanoyl-CoA <=> Decanoyl-CoA + Acetyl-CoA. Decanoyl-CoA + Acetyl-CoA <=> CoA + 3-Oxododecanoyl-CoA (R04742, EC 2.3.1.16). Catalysed by acetyl-CoA acyltransferase: HPTD01_3665, HPTD01_884.
(13) Decanoyl-CoA => trans-Dec-2-enoyl-CoA. Decanoyl-CoA + FAD <=> trans-Dec-2-enoyl-CoA + FADH2 (R04754, EC 1.3.8.8, 1.3.99.-). Catalysed by long-chain-acyl-CoA dehydrogenase: HPTD01_3676; acyl-CoA dehydrogenase: HPTD01_2851.
(14) trans-Dec-2-enoyl-CoA <=> (S)-Hydroxydecanoyl-CoA. (S)-Hydroxydecanoyl-CoA <=> trans-Dec-2-enoyl-CoA + H2O (R04744, EC 4.2.1.17). Catalysed by enoyl-CoA hydratase: HPTD01_1437; 3-hydroxyacyl-CoA dehydrogenase / enoyl-CoA hydratase / 3-hydroxybutyryl-CoA epimerase / enoyl-CoA isomerase: HPTD01_3666.
(15) (S)-Hydroxydecanoyl-CoA <=> 3-Oxodecanoyl-CoA. Reaction R04743. No gene is listed for this step.
(16) 3-Oxodecanoyl-CoA <=> Octanoyl-CoA + Acetyl-CoA. Octanoyl-CoA + Acetyl-CoA <=> CoA + 3-Oxodecanoyl-CoA (R03778, EC 2.3.1.16). Catalysed by acetyl-CoA acyltransferase: HPTD01_3665, HPTD01_884.
(17) Octanoyl-CoA => trans-Oct-2-enoyl-CoA. Octanoyl-CoA + FAD <=> trans-Oct-2-enoyl-CoA + FADH2 (R03777, EC 1.3.8.8, 1.3.99.-). Catalysed by long-chain-acyl-CoA dehydrogenase: HPTD01_3676; acyl-CoA dehydrogenase: HPTD01_2851.
(18) trans-Oct-2-enoyl-CoA <=> (S)-3-Hydroxyoctanoyl-CoA. (S)-3-Hydroxyoctanoyl-CoA <=> trans-Oct-2-enoyl-CoA + H2O (R04746, EC 4.2.1.17). Catalysed by enoyl-CoA hydratase: HPTD01_1437; 3-hydroxyacyl-CoA dehydrogenase / enoyl-CoA hydratase / 3-hydroxybutyryl-CoA epimerase / enoyl-CoA isomerase: HPTD01_3666.
(19) (S)-3-Hydroxyoctanoyl-CoA <=> 3-Oxooctanoyl-CoA. (S)-3-Hydroxyoctanoyl-CoA + NAD+ <=> 3-Oxooctanoyl-CoA + NADH + H+ (R04745, EC 1.1.1.35). Catalysed by 3-hydroxyacyl-CoA dehydrogenase / enoyl-CoA hydratase / 3-hydroxybutyryl-CoA epimerase / enoyl-CoA isomerase: HPTD01_3666.
(20) 3-Oxooctanoyl-CoA <=> Hexanoyl-CoA + Acetyl-CoA. Hexanoyl-CoA + Acetyl-CoA <=> CoA + 3-Oxooctanoyl-CoA (R04747, EC 2.3.1.16). Catalysed by acetyl-CoA acyltransferase: HPTD01_3665, HPTD01_884.
(21) Hexanoyl-CoA => trans-Hex-2-enoyl-CoA. Hexanoyl-CoA + FAD <=> trans-Hex-2-enoyl-CoA + FADH2 (R04751, EC 1.3.8.8, 1.3.99.-). Catalysed by long-chain-acyl-CoA dehydrogenase: HPTD01_3676; acyl-CoA dehydrogenase: HPTD01_2851.
(22) trans-Hex-2-enoyl-CoA <=> (S)-Hydroxyhexanoyl-CoA. (S)-Hydroxyhexanoyl-CoA <=> trans-Hex-2-enoyl-CoA + H2O (R04749, EC 4.2.1.17). Catalysed by enoyl-CoA hydratase: HPTD01_1437; 3-hydroxyacyl-CoA dehydrogenase / enoyl-CoA hydratase / 3-hydroxybutyryl-CoA epimerase / enoyl-CoA isomerase: HPTD01_3666.
(23) (S)-Hydroxyhexanoyl-CoA <=> 3-Oxohexanoyl-CoA. (S)-Hydroxyhexanoyl-CoA + NAD+ <=> 3-Oxohexanoyl-CoA + NADH + H+ (R04748, EC 1.1.1.35). Catalysed by 3-hydroxyacyl-CoA dehydrogenase / enoyl-CoA hydratase / 3-hydroxybutyryl-CoA epimerase / enoyl-CoA isomerase: HPTD01_3666.
(24) 3-Oxohexanoyl-CoA <=> Butanoyl-CoA + Acetyl-CoA. Acetyl-CoA + Butanoyl-CoA <=> CoA + 3-Oxohexanoyl-CoA (R01177, EC 2.3.1.16, 2.3.1.9). Catalysed by acetyl-CoA C-acetyltransferase: HPTD01_3675, HPTD01_3693, HPTD01_792; acetyl-CoA acyltransferase: HPTD01_3665, HPTD01_884.
(25) Butanoyl-CoA => Crotonoyl-CoA. Butanoyl-CoA + FAD <=> FADH2 + Crotonoyl-CoA (R01175, EC 1.3.99.-). Catalysed by acyl-CoA dehydrogenase: HPTD01_2851.
(26) Crotonoyl-CoA <=> (S)-3-Hydroxybutanoyl-CoA. (S)-3-Hydroxybutanoyl-CoA <=> Crotonoyl-CoA + H2O (R03026, EC 4.2.1.17). Catalysed by enoyl-CoA hydratase: HPTD01_1437; 3-hydroxyacyl-CoA dehydrogenase / enoyl-CoA hydratase / 3-hydroxybutyryl-CoA epimerase / enoyl-CoA isomerase: HPTD01_3666.
(27) (S)-3-Hydroxybutanoyl-CoA <=> Acetoacetyl-CoA. (S)-3-Hydroxybutanoyl-CoA + NAD+ <=> Acetoacetyl-CoA + NADH + H+ (R01975, EC 1.1.1.35). Catalysed by 3-hydroxyacyl-CoA dehydrogenase / enoyl-CoA hydratase / 3-hydroxybutyryl-CoA epimerase / enoyl-CoA isomerase: HPTD01_3666.
(28) Acetoacetyl-CoA <=> Acetyl-CoA. 2 Acetyl-CoA <=> CoA + Acetoacetyl-CoA (R00238, EC 2.3.1.16, 2.3.1.9). Catalysed by acetyl-CoA C-acetyltransferase: HPTD01_3675, HPTD01_3693, HPTD01_792; acetyl-CoA acyltransferase: HPTD01_3665, HPTD01_884.

[Further reactions]
Hexadecanoic acid <=> Palmitoyl-CoA. ATP + Hexadecanoic acid + CoA <=> AMP + Palmitoyl-CoA + Diphosphate (R01280, EC 6.2.1.3). Catalysed by long-chain-fatty-acid---CoA ligase: HPTD01_3715.
(S)-3-Hydroxybutanoyl-CoA <=> (R)-3-Hydroxybutanoyl-CoA (R03276, EC 5.1.2.3). Catalysed by 3-hydroxyacyl-CoA dehydrogenase / enoyl-CoA hydratase / 3-hydroxybutyryl-CoA epimerase / enoyl-CoA isomerase: HPTD01_3666.
Acyl-carrier protein + Long-chain fatty acid <=> Long-chain acyl-[acyl-carrier protein]. ATP + Long-chain fatty acid + Acyl-carrier protein <=> AMP + Diphosphate + Long-chain acyl-[acyl-carrier protein] (R01406, EC 6.2.1.20). Catalysed by acyl-[acyl-carrier-protein]-phospholipid O-acyltransferase / long-chain-fatty-acid--[acyl-carrier-protein] ligase: HPTD01_326.
Glutaryl-CoA => Crotonoyl-CoA. Glutaryl-CoA + FAD <=> FADH2 + Crotonoyl-CoA + CO2 (R02487, EC 1.3.8.6). Catalysed by glutaryl-CoA dehydrogenase: HPTD01_440.
cis,cis-3,6-Dodecadienoyl-CoA <=> trans,cis-Lauro-2,6-dienoyl-CoA (R04756, EC 5.3.3.8). Catalysed by 3-hydroxyacyl-CoA dehydrogenase / enoyl-CoA hydratase / 3-hydroxybutyryl-CoA epimerase / enoyl-CoA isomerase: HPTD01_3666.
Primary alcohol <=> Aldehyde. Primary alcohol + NAD+ <=> Aldehyde + NADH + H+ (R00623, EC 1.1.1.1). Catalysed by S-(hydroxymethyl)glutathione dehydrogenase / alcohol dehydrogenase: HPTD01_2076; alcohol dehydrogenase, propanol-preferring: HPTD01_1979.
Oxidized rubredoxin => Reduced rubredoxin. 2 Reduced rubredoxin + NAD+ + H+ <=> 2 Oxidized rubredoxin + NADH (R02000, EC 1.18.1.1). Catalysed by rubredoxin---NAD+ reductase: HPTD01_1226.

[Modules complete in this genome]
beta-Oxidation, acyl-CoA synthesis (M00086)
beta-Oxidation (M00087)
